Atrazine degradation in Pseudomonas aeruginosa NCMG1179
Subsystem of AGORA2 Pseudomonas aeruginosa NCMG1179, a genome-scale metabolic model of Pseudomonas aeruginosa NCMG1179, version 2.01. It holds 4 reactions and 6 genes.
Reactions are grouped by the subsystem they have in other AGORA2 strains.

- Biuret + H2O <-> Allophanate + Ammonium in the cytoplasm. biuret amidohydrolase, encoded by NCGM1179_RS24515 or WP_003120589.1 or NCGM1179_RS07930 or WP_003107059.1.
- Biuret + H2O + H+ <-> CO2 + Ammonium + Urea in the cytoplasm. Biuret amidohydrolase, encoded by WP_003107059.1 or NCGM1179_RS24515 or WP_003120589.1 or NCGM1179_RS07930.
- H2O + H+ + Hydroxyatrazine <-> Ethylamine + N-Isopropylammelide in the cytoplasm. 4-(Ethylamino)-2-hydroxy-6-(isopropylamino)-1,3,5-triazine ethylaminohydrolase, encoded by NCGM1179_RS18755 or WP_003110072.1.
- 2-Chloro-4-hydroxy-6-amino-1,3,5-triazine + H2O <-> Hydrochloric Acid + Ammelide in the cytoplasm. 4-(Ethylamino)-2-hydroxy-6-(isopropylamino)-1,3,5-triazine ethylaminohydrolase, encoded by NCGM1179_RS18755 or WP_003110072.1.

Genes: NCGM1179_RS24515, WP_003120589.1, NCGM1179_RS07930, WP_003107059.1, NCGM1179_RS18755, WP_003110072.1